# Cardiolipin Biosynthesis CL(20:2(11Z,14Z)/18:1(9Z)/16:0/16:1(9Z)) (SMP0698815)

Organism: Rattus norvegicus
Category: Metabolite Pathway / Metabolic
Propagated by homology from SMP0240511

## Summary
Cardiolipin (CL) is an important component of the inner mitochondrial membrane where it constitutes about 20% of the total lipid composition. It is essential for the optimal function of numerous enzymes that are involved in mitochondrial energy metabolism (Wikipedia). Cardiolipin biosynthesis occurs mainly in the mitochondria, but there also exists an alternative synthesis route for CDP-diacylglycerol that takes place in the endoplasmic reticulum. This second route may supplement this pathway. All membrane-localized enzymes are coloured dark green in the image. First, dihydroxyacetone phosphate (or glycerone phosphate) from glycolysis is used by the cytosolic enzyme glycerol-3-phosphate dehydrogenase [NAD(+)] to synthesize sn-glycerol 3-phosphate. Second, the mitochondrial outer membrane enzyme glycerol-3-phosphate acyltransferase esterifies an acyl-group to the sn-1 position of sn-glycerol 3-phosphate to form 1-acyl-sn-glycerol 3-phosphate (lysophosphatidic acid or LPA). Third, the enzyme 1-acyl-sn-glycerol-3-phosphate acyltransferase converts LPA into phosphatidic acid (PA or 1,2-diacyl-sn-glycerol 3-phosphate) by esterifying an acyl-group to the sn-2 position of the glycerol backbone. PA is then transferred to the inner mitochondrial membrane to continue cardiolipin synthesis. Fourth, magnesium-dependent phosphatidate cytidylyltransferase catalyzes the conversion of PA into CDP-diacylglycerol. Fifth, CDP-diacylglycerol--glycerol-3-phosphate 3-phosphatidyltransferase synthesizes phosphatidylglycerophosphate (PGP). Sixth, phosphatidylglycerophosphatase and protein-tyrosine phosphatase dephosphorylates PGP to form phosphatidylglycerol (PG). Last, cardiolipin synthase catalyzes the synthesis of cardiolipin by transferring a phosphatidyl group from a second CDP-diacylglycerol to PG. It requires a divalent metal cation cofactor.

## References
PMID 15057822, PMID 22673903, PMID 15489334, PMID 15632090